Transport in Lactobacillus helveticus MTCC 5463
Subsystem of Lactobacillus helveticus MTCC 5463 (Tjmoutinho/Lactobacillus), a genome-scale metabolic model of Lactobacillus helveticus MTCC 5463. It holds 90 reactions and 55 genes.
The model file names no subsystems; reactions are grouped by the subsystem or pathway that their identifiers have in BiGG, VMH, KEGG or MetaCyc, so a group may be only a fragment of its pathway.

reaction | equation | compartment | EC | gene rule | PMID
rxn05614_c: L-methionine R-oxide transport via ABC system | H2O [cytosol] + ATP [cytosol] + L-methionine R-oxide [extracellular] => ADP [cytosol] + Phosphate [cytosol] + H+ [cytosol] + L-methionine R-oxide [cytosol] | several | - | 947827_._8_._peg_._252 and 947827_._8_._peg_._254 | -
rxn10344_c: Lead (Pb+2) ABC transporter | H2O [cytosol] + ATP [cytosol] + Pb [cytosol] => ADP [cytosol] + Phosphate [cytosol] + H+ [cytosol] + Pb [extracellular] | several | - | 947827_._8_._peg_._1526 or 947827_._8_._peg_._1892 | -
rxn05582_c: glycine transport in/out via proton symport | Glycine [extracellular] + H+ [extracellular] <=> Glycine [cytosol] + H+ [cytosol] | several | 2.A.3.1.- | 947827_._8_._peg_._1452 or 947827_._8_._peg_._2172 | -
rxn05542_c: oligopeptide-transporting ATPase | H2O [cytosol] + ATP [cytosol] + L-alanylglycine [extracellular] => ADP [cytosol] + Phosphate [cytosol] + H+ [cytosol] + L-alanylglycine [cytosol] | several | 3.6.3.23, 3.A.1.5.- | (947827_._8_._peg_._1561 or 947827_._8_._peg_._1562 or 947827_._8_._peg_._782) or (947827_._8_._peg_._1558 or 947827_._8_._peg_._780) or (947827_._8_._peg_._1559 or 947827_._8_._peg_._1560 or 947827_._8_._peg_._783) or (947827_._8_._peg_._1554 or 947827_._8_._peg_._1555 or 947827_._8_._peg_._1996 or 947827_._8_._peg_._2048 or 947827_._8_._peg_._778 or 947827_._8_._peg_._779 or 947827_._8_._peg_._936) | -
rxn05545_c: Dipeptide transport via ABC system (ala-thr) | H2O [cytosol] + ATP [cytosol] + ala-L-Thr-L [extracellular] => ADP [cytosol] + Phosphate [cytosol] + H+ [cytosol] + ala-L-Thr-L [cytosol] | several | 3.A.1.5.- | (947827_._8_._peg_._1561 or 947827_._8_._peg_._1562 or 947827_._8_._peg_._782) or (947827_._8_._peg_._1558 or 947827_._8_._peg_._780) or (947827_._8_._peg_._1559 or 947827_._8_._peg_._1560 or 947827_._8_._peg_._783) or (947827_._8_._peg_._1554 or 947827_._8_._peg_._1555 or 947827_._8_._peg_._1996 or 947827_._8_._peg_._2048 or 947827_._8_._peg_._778 or 947827_._8_._peg_._779 or 947827_._8_._peg_._936) | -
rxn05541_c: Dipeptide transport via ABC system (ala-glu) | H2O [cytosol] + ATP [cytosol] + ala-L-glu-L [extracellular] => ADP [cytosol] + Phosphate [cytosol] + H+ [cytosol] + ala-L-glu-L [cytosol] | several | 3.A.1.5.- | (947827_._8_._peg_._1561 or 947827_._8_._peg_._1562 or 947827_._8_._peg_._782) or (947827_._8_._peg_._1558 or 947827_._8_._peg_._780) or (947827_._8_._peg_._1559 or 947827_._8_._peg_._1560 or 947827_._8_._peg_._783) or (947827_._8_._peg_._1554 or 947827_._8_._peg_._1555 or 947827_._8_._peg_._1996 or 947827_._8_._peg_._2048 or 947827_._8_._peg_._778 or 947827_._8_._peg_._779 or 947827_._8_._peg_._936) | -
rxn05647_c: salicin transport via PEP:Pyr PTS | Phosphoenolpyruvate [cytosol] + Salicin [extracellular] <=> Pyruvate [cytosol] + Salicin-6P [cytosol] | several | - | (947827_._8_._peg_._2467 or 947827_._8_._peg_._2468) and (947827_._8_._peg_._2467 or 947827_._8_._peg_._2468) and (947827_._8_._peg_._2467 or 947827_._8_._peg_._2468) and 947827_._8_._peg_._2382 | -
rxn05569_c: D-glucosamine transport via PEP:Pyr PTS | Phosphoenolpyruvate [cytosol] + GLUM [extracellular] <=> Pyruvate [cytosol] + D-Glucosamine phosphate [cytosol] | several | - | 947827_._8_._peg_._2382 | -
rxn05560_c: D-fructose transport via PEP:Pyr PTS | Phosphoenolpyruvate [cytosol] + D-Fructose [extracellular] <=> Pyruvate [cytosol] + D-fructose-1-phosphate [cytosol] | several | - | 947827_._8_._peg_._1284 and 947827_._8_._peg_._1284 and 947827_._8_._peg_._1284 and 947827_._8_._peg_._2382 | -
rxn05617_c: mannitol transport via PEP:Pyr PTS | Phosphoenolpyruvate [cytosol] + D-Mannitol [extracellular] <=> Pyruvate [cytosol] + D-mannitol-1-phosphate [cytosol] | several | - | 947827_._8_._peg_._2382 | -
rxn05607_c: maltose transport via PEP:Pyr PTS | Phosphoenolpyruvate [cytosol] + Maltose [extracellular] <=> Pyruvate [cytosol] + maltose-6-phosphate [cytosol] | several | - | 947827_._8_._peg_._2382 | -
rxn05655_c: sucrose transport via PEP:Pyr PTS | Phosphoenolpyruvate [cytosol] + Sucrose [extracellular] <=> Pyruvate [cytosol] + 6-Phosphosucrose [cytosol] | several | - | 947827_._8_._peg_._2100 and 947827_._8_._peg_._2100 and 947827_._8_._peg_._2382 | -
rxn05567_c: Galactitol transport via PEP:Pyr PTS | Phosphoenolpyruvate [cytosol] + Dulcose [extracellular] <=> Pyruvate [cytosol] + Galactitol 1-phosphate [cytosol] | several | - | 947827_._8_._peg_._2382 | -
rxn05485_c: N-Acetyl-D-glucosamine transport via PEP:Pyr PTS | Phosphoenolpyruvate [cytosol] + N-Acetyl-D-glucosamine [extracellular] <=> Pyruvate [cytosol] + N-Acetyl-D-glucosamine 6-phosphate [cytosol] | several | - | 947827_._8_._peg_._2382 | -
rxn05501_c: arbutin transport via PEP:Pyr PTS | Phosphoenolpyruvate [cytosol] + Ursin [extracellular] <=> Pyruvate [cytosol] + Arbutin-6P [cytosol] | several | - | (947827_._8_._peg_._2467 or 947827_._8_._peg_._2468) and (947827_._8_._peg_._2467 or 947827_._8_._peg_._2468) and (947827_._8_._peg_._2467 or 947827_._8_._peg_._2468) and 947827_._8_._peg_._2382 | -
rxn10184_c: D-sorbitol transport via PEP:Pyr PTS | Phosphoenolpyruvate [cytosol] + Sorbitol [extracellular] <=> Pyruvate [cytosol] + Sorbitol 6-phosphate [cytosol] | several | - | 947827_._8_._peg_._2382 | -
rxn05610_c: D-mannose transport via PEP:Pyr PTS | Phosphoenolpyruvate [cytosol] + D-Mannose [extracellular] <=> Pyruvate [cytosol] + D-mannose-6-phosphate [cytosol] | several | - | 947827_._8_._peg_._2167 or (947827_._8_._peg_._2165 and 947827_._8_._peg_._2165 and 947827_._8_._peg_._2166 and 947827_._8_._peg_._2382) | -
rxn05226_c: D-glucose transport via PEP:Pyr PTS | D-Glucose [extracellular] + Phosphoenolpyruvate [cytosol] <=> Pyruvate [cytosol] + D-glucose-6-phosphate [cytosol] | several | - | 947827_._8_._peg_._2382 | -
rxn02005_c: trehalose transport via PEP:Pyr PTS | Phosphoenolpyruvate [cytosol] + TRHL [extracellular] <=> Pyruvate [cytosol] + Trehalose 6-phosphate [cytosol] | several | - | 947827_._8_._peg_._2382 | -
rxn05518_c: cellobiose transport via PEP:Pyr PTS | Phosphoenolpyruvate [cytosol] + CELB [extracellular] <=> Pyruvate [cytosol] + cellobiose 6-phoshate [cytosol] | several | - | 947827_._8_._peg_._202 or 947827_._8_._peg_._204 or 947827_._8_._peg_._2342 | -
rxn05516_c: Cadmium-translocating P-type ATPase | H2O [cytosol] + ATP [cytosol] + Cd2+ [cytosol] => ADP [cytosol] + Phosphate [cytosol] + H+ [cytosol] + Cd2+ [extracellular] | several | 3.6.3.3, 3.6.3.46, 3.A.3.-.- | 947827_._8_._peg_._1526 or 947827_._8_._peg_._1892 | -
rxn05158_c: ATP phosphohydrolase (glycerol-3-phosphate-importing) | H2O [cytosol] + ATP [cytosol] + Glycerol-3-phosphate [extracellular] => ADP [cytosol] + Phosphate [cytosol] + H+ [cytosol] + Glycerol-3-phosphate [cytosol] | several | 3.6.3.20, 7.6.2.j | 947827_._8_._peg_._1180 or 947827_._8_._peg_._1178 | -
rxn05319_c: H2Ot5 | H2O [cytosol] => H2O [extracellular] | several | - | - | -
rxn05539_c: oligopeptide-transporting ATPase | H2O [cytosol] + ATP [cytosol] + Cys-Gly [extracellular] => ADP [cytosol] + Phosphate [cytosol] + H+ [cytosol] + Cys-Gly [cytosol] | several | 3.6.3.23, 3.A.1.5.- | (947827_._8_._peg_._1561 or 947827_._8_._peg_._1562 or 947827_._8_._peg_._782) or (947827_._8_._peg_._1558 or 947827_._8_._peg_._780) or (947827_._8_._peg_._1559 or 947827_._8_._peg_._1560 or 947827_._8_._peg_._783) or (947827_._8_._peg_._1554 or 947827_._8_._peg_._1555 or 947827_._8_._peg_._1996 or 947827_._8_._peg_._2048 or 947827_._8_._peg_._778 or 947827_._8_._peg_._779 or 947827_._8_._peg_._936) | -
rxn05466_c: Ammonia transport via diffusion | NH3 [extracellular] <=> NH3 [cytosol] | several | - | 947827_._8_._peg_._1507 | -
rxn05535_c: oligopeptide-transporting ATPase | H2O [cytosol] + ATP [cytosol] + Gly-Met [extracellular] => ADP [cytosol] + Phosphate [cytosol] + H+ [cytosol] + Gly-Met [cytosol] | several | 3.6.3.23, 3.A.1.5.- | (947827_._8_._peg_._1561 or 947827_._8_._peg_._1562 or 947827_._8_._peg_._782) or (947827_._8_._peg_._1558 or 947827_._8_._peg_._780) or (947827_._8_._peg_._1559 or 947827_._8_._peg_._1560 or 947827_._8_._peg_._783) or (947827_._8_._peg_._1554 or 947827_._8_._peg_._1555 or 947827_._8_._peg_._1996 or 947827_._8_._peg_._2048 or 947827_._8_._peg_._778 or 947827_._8_._peg_._779 or 947827_._8_._peg_._936) | -
rxn05145_c: phosphate-transporting ATPase | H2O [cytosol] + ATP [cytosol] + Phosphate [extracellular] <=> ADP [cytosol] + 2 Phosphate [cytosol] + H+ [cytosol] | several | 3.6.3.27, 3.A.1.7.-, 7.3.2.1 | (947827_._8_._peg_._2066 or 947827_._8_._peg_._2067) and 947827_._8_._peg_._2063 and 947827_._8_._peg_._2064 and 947827_._8_._peg_._2065 | -
rxn05219_c: nonpolar-amino-acid-transporting ATPase | H2O [cytosol] + ATP [cytosol] + L-Methionine [extracellular] => ADP [cytosol] + Phosphate [cytosol] + L-Methionine [cytosol] + H+ [cytosol] | several | 3.6.3.22 | 947827_._8_._peg_._252 and 947827_._8_._peg_._254 | -
rxn05150_c: zinc transport via ABC system | H2O [cytosol] + ATP [cytosol] + Zn2+ [extracellular] => ADP [cytosol] + Phosphate [cytosol] + Zn2+ [cytosol] + H+ [cytosol] | several | 3.A.1.15.-, 7.2.2.s | 947827_._8_._peg_._1281 | -
rxn05533_c: oligopeptide-transporting ATPase | H2O [cytosol] + ATP [cytosol] + ala-L-asp-L [extracellular] => ADP [cytosol] + Phosphate [cytosol] + H+ [cytosol] + ala-L-asp-L [cytosol] | several | 3.6.3.23, 3.A.1.5.- | (947827_._8_._peg_._1561 or 947827_._8_._peg_._1562 or 947827_._8_._peg_._782) or (947827_._8_._peg_._1558 or 947827_._8_._peg_._780) or (947827_._8_._peg_._1559 or 947827_._8_._peg_._1560 or 947827_._8_._peg_._783) or (947827_._8_._peg_._1554 or 947827_._8_._peg_._1555 or 947827_._8_._peg_._1996 or 947827_._8_._peg_._2048 or 947827_._8_._peg_._778 or 947827_._8_._peg_._779 or 947827_._8_._peg_._936) | -
rxn12850_c: Gly-Phe ABC transporters | H2O [cytosol] + ATP [cytosol] + Gly-Phe [extracellular] => ADP [cytosol] + Phosphate [cytosol] + H+ [cytosol] + Gly-Phe [cytosol] | several | 3.A.1.5.- | (947827_._8_._peg_._1561 or 947827_._8_._peg_._1562 or 947827_._8_._peg_._782) or (947827_._8_._peg_._1558 or 947827_._8_._peg_._780) or (947827_._8_._peg_._1559 or 947827_._8_._peg_._1560 or 947827_._8_._peg_._783) or (947827_._8_._peg_._1554 or 947827_._8_._peg_._1555 or 947827_._8_._peg_._1996 or 947827_._8_._peg_._2048 or 947827_._8_._peg_._778 or 947827_._8_._peg_._779 or 947827_._8_._peg_._936) | -
rxn05649_c: D-serine transport via proton symport | H+ [extracellular] + D-Serine [extracellular] <=> H+ [cytosol] + D-Serine [cytosol] | several | 2.A.3.1.- | 947827_._8_._peg_._1452 or 947827_._8_._peg_._2172 | -
rxn05307_c: SERt2 | L-Serine [extracellular] + H+ [extracellular] <=> L-Serine [cytosol] + H+ [cytosol] | several | 2.A.42.-.- | 947827_._8_._peg_._1452 or 947827_._8_._peg_._2172 | -
rxn05183_c: D-methionine transport via ABC system | H2O [cytosol] + ATP [cytosol] + D-Methionine [extracellular] => ADP [cytosol] + Phosphate [cytosol] + H+ [cytosol] + D-Methionine [cytosol] | several | 7.4.2.j | 947827_._8_._peg_._252 and 947827_._8_._peg_._254 | -
rxn12848_c: Gly-Cys ABC transporters | H2O [cytosol] + ATP [cytosol] + Gly-Cys [extracellular] => ADP [cytosol] + Phosphate [cytosol] + H+ [cytosol] + Gly-Cys [cytosol] | several | 3.A.1.5.- | (947827_._8_._peg_._1561 or 947827_._8_._peg_._1562 or 947827_._8_._peg_._782) or (947827_._8_._peg_._1558 or 947827_._8_._peg_._780) or (947827_._8_._peg_._1559 or 947827_._8_._peg_._1560 or 947827_._8_._peg_._783) or (947827_._8_._peg_._1554 or 947827_._8_._peg_._1555 or 947827_._8_._peg_._1996 or 947827_._8_._peg_._2048 or 947827_._8_._peg_._778 or 947827_._8_._peg_._779 or 947827_._8_._peg_._936) | -
rxn05202_c: Xanthine ion-coupled transport | H+ [extracellular] + XAN [extracellular] <=> H+ [cytosol] + XAN [cytosol] | several | 2.A.40.-.- | 947827_._8_._peg_._1617 | -
rxn05547_c: oligopeptide-transporting ATPase | H2O [cytosol] + ATP [cytosol] + Gly-Gln [extracellular] => ADP [cytosol] + Phosphate [cytosol] + H+ [cytosol] + Gly-Gln [cytosol] | several | 3.6.3.23, 3.A.1.5.- | (947827_._8_._peg_._1561 or 947827_._8_._peg_._1562 or 947827_._8_._peg_._782) or (947827_._8_._peg_._1558 or 947827_._8_._peg_._780) or (947827_._8_._peg_._1559 or 947827_._8_._peg_._1560 or 947827_._8_._peg_._783) or (947827_._8_._peg_._1554 or 947827_._8_._peg_._1555 or 947827_._8_._peg_._1996 or 947827_._8_._peg_._2048 or 947827_._8_._peg_._778 or 947827_._8_._peg_._779 or 947827_._8_._peg_._936) | -
rxn05645_c: riboflavin transport in via proton symport | H+ [extracellular] + Riboflavin [extracellular] <=> H+ [cytosol] + Riboflavin [cytosol] | several | - | 947827_._8_._peg_._344 or 947827_._8_._peg_._345 | -
rxn05494_c: D-alanine transport via proton symport | H+ [extracellular] + D-Alanine [extracellular] <=> H+ [cytosol] + D-Alanine [cytosol] | several | 2.A.3.1.- | (947827_._8_._peg_._1452 or 947827_._8_._peg_._2172) or (947827_._8_._peg_._1452 or 947827_._8_._peg_._2172) | -
rxn12851_c: Gly-Try ABC transporters | H2O [cytosol] + ATP [cytosol] + Gly-Tyr [extracellular] => ADP [cytosol] + Phosphate [cytosol] + H+ [cytosol] + Gly-Tyr [cytosol] | several | 3.A.1.5.- | (947827_._8_._peg_._1561 or 947827_._8_._peg_._1562 or 947827_._8_._peg_._782) or (947827_._8_._peg_._1558 or 947827_._8_._peg_._780) or (947827_._8_._peg_._1559 or 947827_._8_._peg_._1560 or 947827_._8_._peg_._783) or (947827_._8_._peg_._1554 or 947827_._8_._peg_._1555 or 947827_._8_._peg_._1996 or 947827_._8_._peg_._2048 or 947827_._8_._peg_._778 or 947827_._8_._peg_._779 or 947827_._8_._peg_._936) | -
rxn05195_c: ATP phosphohydrolase (ferric-ion-transporting) | H2O [cytosol] + ATP [cytosol] + fe3 [extracellular] => ADP [cytosol] + Phosphate [cytosol] + H+ [cytosol] + fe3 [cytosol] | several | 3.6.3.30, 7.2.2.e | - | -
rxn05209_c: Proton sodium antiport | H+ [cytosol] + Na+ [extracellular] <=> H+ [extracellular] + Na+ [cytosol] | several | - | 947827_._8_._peg_._1479 or 947827_._8_._peg_._1479 | -
rxn10474_c: cobalt transport in/out via permease (no H+) | Co2+ [cytosol] <=> Co2+ [extracellular] | several | - | 947827_._8_._peg_._1175 | -
rxn05613_c: L-methionine S-oxide transport via ABC system | H2O [cytosol] + ATP [cytosol] + L-Methionine S-oxide [extracellular] => ADP [cytosol] + Phosphate [cytosol] + H+ [cytosol] + L-Methionine S-oxide [cytosol] | several | - | 947827_._8_._peg_._252 and 947827_._8_._peg_._254 | -
rxn10343_c: Mercury (Hg+2) ABC transporter | H2O [cytosol] + ATP [cytosol] + Hg2+ [cytosol] => ADP [cytosol] + Phosphate [cytosol] + H+ [cytosol] + Hg2+ [extracellular] | several | - | 947827_._8_._peg_._1526 or 947827_._8_._peg_._1892 | -
rxn05544_c: oligopeptide-transporting ATPase | H2O [cytosol] + ATP [cytosol] + Ala-Leu [extracellular] => ADP [cytosol] + Phosphate [cytosol] + H+ [cytosol] + Ala-Leu [cytosol] | several | 3.6.3.23, 3.A.1.5.- | (947827_._8_._peg_._1561 or 947827_._8_._peg_._1562 or 947827_._8_._peg_._782) or (947827_._8_._peg_._1558 or 947827_._8_._peg_._780) or (947827_._8_._peg_._1559 or 947827_._8_._peg_._1560 or 947827_._8_._peg_._783) or (947827_._8_._peg_._1554 or 947827_._8_._peg_._1555 or 947827_._8_._peg_._1996 or 947827_._8_._peg_._2048 or 947827_._8_._peg_._778 or 947827_._8_._peg_._779 or 947827_._8_._peg_._936) | -
rxn05537_c: oligopeptide-transporting ATPase | H2O [cytosol] + ATP [cytosol] + gly-asp-L [extracellular] => ADP [cytosol] + Phosphate [cytosol] + H+ [cytosol] + gly-asp-L [cytosol] | several | 3.6.3.23 | (947827_._8_._peg_._1561 or 947827_._8_._peg_._1562 or 947827_._8_._peg_._782) or (947827_._8_._peg_._1558 or 947827_._8_._peg_._780) or (947827_._8_._peg_._1559 or 947827_._8_._peg_._1560 or 947827_._8_._peg_._783) or (947827_._8_._peg_._1554 or 947827_._8_._peg_._1555 or 947827_._8_._peg_._1996 or 947827_._8_._peg_._2048 or 947827_._8_._peg_._778 or 947827_._8_._peg_._779 or 947827_._8_._peg_._936) | -
rxn05201_c: Hypoxanthine ion-coupled transport | H+ [extracellular] + HYXN [extracellular] <=> H+ [cytosol] + HYXN [cytosol] | several | - | 947827_._8_._peg_._1497 or 947827_._8_._peg_._1504 or 947827_._8_._peg_._1521 | -
rxn05538_c: Dipeptide transport via ABC system (gly-pro-L) | H2O [cytosol] + ATP [cytosol] + gly-pro-L [extracellular] => ADP [cytosol] + Phosphate [cytosol] + H+ [cytosol] + gly-pro-L [cytosol] | several | 3.A.1.5.- | (947827_._8_._peg_._1561 or 947827_._8_._peg_._1562 or 947827_._8_._peg_._782) or (947827_._8_._peg_._1558 or 947827_._8_._peg_._780) or (947827_._8_._peg_._1559 or 947827_._8_._peg_._1560 or 947827_._8_._peg_._783) or (947827_._8_._peg_._1554 or 947827_._8_._peg_._1555 or 947827_._8_._peg_._1996 or 947827_._8_._peg_._2048 or 947827_._8_._peg_._778 or 947827_._8_._peg_._779 or 947827_._8_._peg_._936) | -
rxn12849_c: Gly-Leu ABC transporters | H2O [cytosol] + ATP [cytosol] + Gly-Leu [extracellular] => ADP [cytosol] + Phosphate [cytosol] + H+ [cytosol] + Gly-Leu [cytosol] | several | 3.A.1.5.- | (947827_._8_._peg_._1561 or 947827_._8_._peg_._1562 or 947827_._8_._peg_._782) or (947827_._8_._peg_._1558 or 947827_._8_._peg_._780) or (947827_._8_._peg_._1559 or 947827_._8_._peg_._1560 or 947827_._8_._peg_._783) or (947827_._8_._peg_._1554 or 947827_._8_._peg_._1555 or 947827_._8_._peg_._1996 or 947827_._8_._peg_._2048 or 947827_._8_._peg_._778 or 947827_._8_._peg_._779 or 947827_._8_._peg_._936) | -
rxn05223_c: Biotin ABC transporter | H2O [cytosol] + ATP [cytosol] + BIOT [extracellular] => ADP [cytosol] + Phosphate [cytosol] + H+ [cytosol] + BIOT [cytosol] | several | - | 947827_._8_._peg_._1365 | -
rxn05468_c: O2 transport via diffusion | O2 [extracellular] <=> O2 [cytosol] | several | - | - | -
rxn05534_c: Dipeptide transport via ABC system (gly-glu) | H2O [cytosol] + ATP [cytosol] + gly-glu-L [extracellular] => ADP [cytosol] + Phosphate [cytosol] + H+ [cytosol] + gly-glu-L [cytosol] | several | - | (947827_._8_._peg_._1561 or 947827_._8_._peg_._1562 or 947827_._8_._peg_._782) or (947827_._8_._peg_._1558 or 947827_._8_._peg_._780) or (947827_._8_._peg_._1559 or 947827_._8_._peg_._1560 or 947827_._8_._peg_._783) or (947827_._8_._peg_._1554 or 947827_._8_._peg_._1555 or 947827_._8_._peg_._1996 or 947827_._8_._peg_._2048 or 947827_._8_._peg_._778 or 947827_._8_._peg_._779 or 947827_._8_._peg_._936) | -
rxn05540_c: oligopeptide-transporting ATPase | H2O [cytosol] + ATP [cytosol] + Ala-Gln [extracellular] => ADP [cytosol] + Phosphate [cytosol] + H+ [cytosol] + Ala-Gln [cytosol] | several | 3.6.3.23, 3.A.1.5.- | (947827_._8_._peg_._1561 or 947827_._8_._peg_._1562 or 947827_._8_._peg_._782) or (947827_._8_._peg_._1558 or 947827_._8_._peg_._780) or (947827_._8_._peg_._1559 or 947827_._8_._peg_._1560 or 947827_._8_._peg_._783) or (947827_._8_._peg_._1554 or 947827_._8_._peg_._1555 or 947827_._8_._peg_._1996 or 947827_._8_._peg_._2048 or 947827_._8_._peg_._778 or 947827_._8_._peg_._779 or 947827_._8_._peg_._936) | -
rxn05197_c: Uracil permease | H+ [extracellular] + Uracil [extracellular] <=> H+ [cytosol] + Uracil [cytosol] | several | 2.A.40.-.- | 947827_._8_._peg_._2276 | -
rxn05155_c: ATP phosphohydrolase (polar-amino-acid-importing) | H2O [cytosol] + ATP [cytosol] + L-Glutamine [extracellular] => ADP [cytosol] + Phosphate [cytosol] + L-Glutamine [cytosol] + H+ [cytosol] | several | 3.6.3.21, 7.4.2.1 | 947827_._8_._peg_._2291 | -
rxn05536_c: Dipeptide transport via ABC system (met-ala) | H2O [cytosol] + ATP [cytosol] + met-L-ala-L [extracellular] => ADP [cytosol] + Phosphate [cytosol] + H+ [cytosol] + met-L-ala-L [cytosol] | several | 3.A.1.5.- | (947827_._8_._peg_._1561 or 947827_._8_._peg_._1562 or 947827_._8_._peg_._782) or (947827_._8_._peg_._1558 or 947827_._8_._peg_._780) or (947827_._8_._peg_._1559 or 947827_._8_._peg_._1560 or 947827_._8_._peg_._783) or (947827_._8_._peg_._1554 or 947827_._8_._peg_._1555 or 947827_._8_._peg_._1996 or 947827_._8_._peg_._2048 or 947827_._8_._peg_._778 or 947827_._8_._peg_._779 or 947827_._8_._peg_._936) | -
rxn05546_c: Dipeptide transport via ABC system (gly-asn) | H2O [cytosol] + ATP [cytosol] + gly-asn-L [extracellular] => ADP [cytosol] + Phosphate [cytosol] + H+ [cytosol] + gly-asn-L [cytosol] | several | 3.A.1.5.- | (947827_._8_._peg_._1561 or 947827_._8_._peg_._1562 or 947827_._8_._peg_._782) or (947827_._8_._peg_._1558 or 947827_._8_._peg_._780) or (947827_._8_._peg_._1559 or 947827_._8_._peg_._1560 or 947827_._8_._peg_._783) or (947827_._8_._peg_._1554 or 947827_._8_._peg_._1555 or 947827_._8_._peg_._1996 or 947827_._8_._peg_._2048 or 947827_._8_._peg_._778 or 947827_._8_._peg_._779 or 947827_._8_._peg_._936) | -
rxn05206_c: Potassium uptake | K+ [extracellular] <=> K+ [cytosol] | several | 1.A.1.-.- | 947827_._8_._peg_._2136 | -
rxn05543_c: oligopeptide-transporting ATPase | H2O [cytosol] + ATP [cytosol] + Ala-His [extracellular] => ADP [cytosol] + Phosphate [cytosol] + H+ [cytosol] + Ala-His [cytosol] | several | 3.6.3.23, 3.A.1.5.- | (947827_._8_._peg_._1561 or 947827_._8_._peg_._1562 or 947827_._8_._peg_._782) or (947827_._8_._peg_._1558 or 947827_._8_._peg_._780) or (947827_._8_._peg_._1559 or 947827_._8_._peg_._1560 or 947827_._8_._peg_._783) or (947827_._8_._peg_._1554 or 947827_._8_._peg_._1555 or 947827_._8_._peg_._1996 or 947827_._8_._peg_._2048 or 947827_._8_._peg_._778 or 947827_._8_._peg_._779 or 947827_._8_._peg_._936) | -
rxn05177_c: thiamine transport via ABC system | H2O [cytosol] + ATP [cytosol] + Thiamin [extracellular] => ADP [cytosol] + Phosphate [cytosol] + H+ [cytosol] + Thiamin [cytosol] | several | 7.6.2.p | 947827_._8_._peg_._528 and 947827_._8_._peg_._529 | -
rxn05467_c: CO2 transporter via diffusion | CO2 [extracellular] <=> CO2 [cytosol] | several | - | - | -
rxn10832_c: CoA transporter | CoA [extracellular] => CoA [cytosol] | several | - | - | -
rxn05244_c: Branched chain amino acid:H+ symporter (Isoleucine) | H+ [extracellular] + L-Isoleucine [extracellular] => H+ [cytosol] + L-Isoleucine [cytosol] | several | - | - | -
rxn10473_c: chlorideion transport out via diffusion | Cl- [extracellular] => Cl- [cytosol] | several | - | - | -
rxn13360_c: NADP transporter | NADP [extracellular] => NADP [cytosol] | several | - | - | -
rxn13781_c: Dephospho-CoA transporter | 2 H+ [extracellular] + Dephospho-CoA [extracellular] => 2 H+ [cytosol] + Dephospho-CoA [cytosol] | several | - | - | -
rxn05148_c: Heme transport via ABC system | H2O [cytosol] + ATP [cytosol] + Heme [extracellular] => ADP [cytosol] + Phosphate [cytosol] + Heme [cytosol] + H+ [cytosol] | several | - | - | -
rxn12648_c: Dinucleoside transport (dGTP) | dGTP [extracellular] => dGTP [cytosol] | several | - | - | -
rxn05514_c: calcium transport in/out via proton antiporter | Ca2+ [extracellular] + H+ [cytosol] => Ca2+ [cytosol] + H+ [extracellular] | several | 2.A.19.-.- | - | -
rxn05255_c: folate transport via proton simport | H+ [extracellular] + Folate [extracellular] => H+ [cytosol] + Folate [cytosol] | several | - | - | -
rxn05669_c: L-valine transport in via proton symport | H+ [extracellular] + L-Valine [extracellular] => H+ [cytosol] + L-Valine [cytosol] | several | - | - | -
rxn12663_c: Nucleoside transport (GTP) | GTP [extracellular] => GTP [cytosol] | several | - | - | -
rxn09674_c: L-lysine reversible transport via proton symport | L-Lysine [extracellular] + H+ [extracellular] => L-Lysine [cytosol] + H+ [cytosol] | several | - | - | -
rxn05303_c: ARGt2 | L-Arginine [extracellular] + H+ [extracellular] => L-Arginine [cytosol] + H+ [cytosol] | several | - | - | -
rxn10124_c: NADH dehydrogenase (demethylmenaquinone-8 & 2.8 protons) | NAD [cytosol] + 2.8 H+ [extracellular] + 2-Demethylmenaquinol 8 [cytosol] => NADH [cytosol] + 3.8 H+ [cytosol] + 2-Demethylmenaquinone 8 [cytosol] | several | 1.6.5.3 | - | -
rxn12664_c: Menaquinone transport | Menaquinone 7 [extracellular] => Menaquinone 7 [cytosol] | several | - | - | -
rxn05663_c: L-tryptophan transport in via proton symport | L-Tryptophan [extracellular] + H+ [extracellular] => L-Tryptophan [cytosol] + H+ [cytosol] | several | 2.A.3.1.- | - | -
rxn05687_c: Transport of putrescine, extracellular | H+ [extracellular] + Putrescine [extracellular] => H+ [cytosol] + Putrescine [cytosol] | several | - | - | -
rxn05618_c: manganese transport in via proton symport | Mn2+ [extracellular] + H+ [extracellular] => Mn2+ [cytosol] + H+ [cytosol] | several | 2.A.55.-.- | - | -
rxn10145_c: M-diaminopimelic acid ABC transport | H2O [cytosol] + ATP [cytosol] + meso-2,6-Diaminopimelate [extracellular] => ADP [cytosol] + Phosphate [cytosol] + H+ [cytosol] + meso-2,6-Diaminopimelate [cytosol] | several | 7.4.2.- | - | -
rxn05175_c: spermidine transport via ABC system | H2O [cytosol] + ATP [cytosol] + Spermidine [extracellular] => ADP [cytosol] + Phosphate [cytosol] + H+ [cytosol] + Spermidine [cytosol] | several | 3.6.3.31 | - | -
rxn05318_c: ADNt2r | H+ [extracellular] + Adenosine [extracellular] => H+ [cytosol] + Adenosine [cytosol] | several | - | - | -
rxn10449_c: Cobinamide transport via ABC system | H2O [cytosol] + ATP [cytosol] + Cobinamide [extracellular] => ADP [cytosol] + Phosphate [cytosol] + H+ [cytosol] + Cobinamide [cytosol] | several | 7.6.2.g | - | -
rxn10161_c: Octadecanoate transport via proton symport | H+ [extracellular] + ocdca [extracellular] => H+ [cytosol] + ocdca [cytosol] | several | - | - | -
rxn05651_c: sulfate transport in via proton symport | Sulfate [extracellular] + H+ [extracellular] => Sulfate [cytosol] + H+ [cytosol] | several | 2.A.53.-.- | - | -
rxn10481_c: Copper transport via ABC system | H2O [cytosol] + ATP [cytosol] + Cu2+ [extracellular] => ADP [cytosol] + Phosphate [cytosol] + Cu2+ [cytosol] + H+ [cytosol] | several | - | 947827_._8_._peg_._1526 or 947827_._8_._peg_._1892 | -
rxn05528_c: Copper-transporting ATPase | H2O [cytosol] + ATP [cytosol] + Cu2+ [cytosol] => ADP [cytosol] + Phosphate [cytosol] + Cu2+ [extracellular] + H+ [cytosol] | several | 3.6.3.-, 3.6.3.4, 3.A.3.-.- | 947827_._8_._peg_._1526 or 947827_._8_._peg_._1892 | -
rxn10571_c: Mg2+-importing ATPase | H2O [cytosol] + ATP [cytosol] + Mg [extracellular] => ADP [cytosol] + Phosphate [cytosol] + H+ [cytosol] + Mg [cytosol] | several | 3.6.3.2, 7.2.2.m | - | -
rxn05616_c: magnesium transport in/out via permease (no H+) | Mg [cytosol] <=> Mg [extracellular] | several | 1.A.35.-.- | 947827_._8_._peg_._1175 | -